One subsystem of 2702.451 (emmamglass/bacterialvaginosis_interactions), a genome-scale metabolic model of Gardnerella vaginalis: 13 reactions and 10 genes.
The model file names no subsystems; reactions are grouped by the subsystem or pathway that their identifiers have in BiGG, VMH, KEGG or MetaCyc, so a group may be only a fragment of its pathway.
Gene identifiers with a prefix, such as vei:Veis_0353, appear to be sequence matches in KEGG and can belong to other species.

1. 4-Guanidinobutanamide amidohydrolase, EC 3.5.1.4
   4-Guanidinobutanamide + H2O → 4-Guanidinobutanoate + NH3  (cytosol)
   Genes: vei:Veis_0353 or lagg:B0E33_10030

2. HPROa, EC 1.5.1.2
   trans-4-Hydroxy-L-proline + NAD ⇌ 3-Hydroxy-L-1-pyrroline-5-carboxylate + NADH + 2 H+  (cytosol)
   Genes: gva:HMPREF0424_0647

3. L-hydroxyproline dehydrogenase (NADP), EC 1.5.1.2
   NADP + trans-4-Hydroxy-L-proline ⇌ NADPH + 2 H+ + 3-Hydroxy-L-1-pyrroline-5-carboxylate  (cytosol)
   Genes: gva:HMPREF0424_0647

4. L-erythro-4-Hydroxyglutamate:2-oxoglutarate aminotransferase, EC 2.6.1.1, 2.6.1.23
   (2S,4R)-2-amino-4-hydroxypentanedioate + 2-Oxoglutarate ⇌ (2R)-2-hydroxy-4-oxopentanedioate + L-Glutamate  (cytosol)
   Genes: gva:HMPREF0424_1220

5. ATP-L-glutamate 5-phosphotransferase, EC 2.7.2.11
   ATP + L-Glutamate ⇌ ADP + L-Glutamyl 5-phosphate  (cytosol)
   Genes: gva:HMPREF0424_1221

6. Glutamate-5-Semialdehyde Dehydrogenase, Glyoxysome, EC 1.2.1.41
   L-Glutamyl 5-phosphate + NADPH + H+ → L-Glutamate5-semialdehyde + NADP + Phosphate  (cytosol)
   Genes: gva:HMPREF0424_1018

7. rxn05124, EC 1.4.3.-, 1.4.3.M3
   gamma-L-Glutamylputrescine + H2O + O2 → gamma-glutamyl-gamma-butyraldehyde + H2O2 + NH3  (cytosol)
   Genes: bac:BamMC406_5161

8. L-Ornithine Ammonia-Lyase (Cyclizing; L-Proline-Forming), EC 4.3.1.12
   Ornithine → L-Proline + NH3  (cytosol)
   Genes: car:cauri_1343

9. 1-pyrroline-5-carboxylate reductase, EC 1.5.1.2
   L-Proline + NADP ⇌ 1-Pyrroline-5-carboxylate + NADPH + 2 H+  (cytosol)
   Genes: gva:HMPREF0424_0647

10. 1-pyrroline-5-carboxylate reductase, EC 1.5.1.2
   NAD + L-Proline ⇌ NADH + 2 H+ + 1-Pyrroline-5-carboxylate  (cytosol)
   Genes: gva:HMPREF0424_0647

11. Proline Racemase, EC 5.1.1.4
   L-Proline → D-Proline  (cytosol)
   Genes: hdi:HDIA_0807

12. Acetyl-Coa:Putrescine N-Acetyltransferase, EC 2.3.1.57
   Acetyl-CoA + Putrescine → N-Acetylputrescine + CoA + H+  (cytosol)
   Genes: vmi:AL543_00640

13. Carbamoyl-phosphate:L-ornithine carbamoyltransferase, EC 2.1.3.3
   Ornithine + Carbamoylphosphate → Phosphate + H+ + Citrulline  (cytosol)

Genes: gva:HMPREF0424_1018, vei:Veis_0353, lagg:B0E33_10030, gva:HMPREF0424_0647, hdi:HDIA_0807, gva:HMPREF0424_1220, bac:BamMC406_5161, car:cauri_1343, vmi:AL543_00640, gva:HMPREF0424_1221

Subsystem: Arginine and proline metabolism